One subsystem of EMBL GEMs Helicobacter canadensis MIT 98 5491, a genome-scale metabolic model of Helicobacter canadensis MIT 98 5491: 18 reactions and 18 genes.
The model file names no subsystems; reactions are grouped by the subsystem or pathway that their identifiers have in BiGG, VMH, KEGG or MetaCyc, so a group may be only a fragment of its pathway.

1. Adenylosuccinate synthase, EC 6.3.4.4
   L-Aspartate + GTP + IMP => N6-(1,2-Dicarboxyethyl)-AMP + GDP + 2 H+ + Phosphate  (cytosol)
   Genes: WP_006656657.1

2. Adenylsuccinate lyase, EC 4.3.2.2
   N6-(1,2-Dicarboxyethyl)-AMP <=> AMP + Fumarate  (cytosol)
   Genes: WP_006656511.1

3. Adenylosuccinate lyase, EC 4.3.2.2
   (S)-2-[5-Amino-1-(5-phospho-D-ribosyl)imidazole-4-carboxamido]succinate <=> 5-Amino-1-(5-Phospho-D-ribosyl)imidazole-4-carboxamide + Fumarate  (cytosol)
   Genes: WP_006656511.1

4. Phosphoribosylaminoimidazolecarboxamide formyltransferase, EC 2.1.2.3
   10-Formyltetrahydrofolate + 5-Amino-1-(5-Phospho-D-ribosyl)imidazole-4-carboxamide <=> 5-Formamido-1-(5-phospho-D-ribosyl)imidazole-4-carboxamide + 5,6,7,8-Tetrahydrofolate  (cytosol)
   Genes: WP_006655764.1

5. IMP cyclohydrolase, EC 3.5.4.10
   H2O + IMP <=> 5-Formamido-1-(5-phospho-D-ribosyl)imidazole-4-carboxamide  (cytosol)
   Genes: WP_006655764.1

6. Phosphoribosylglycinamide formyltransferase, EC 2.1.2.2
   10-Formyltetrahydrofolate + N1-(5-Phospho-D-ribosyl)glycinamide <=> N2-Formyl-N1-(5-phospho-D-ribosyl)glycinamide + H+ + 5,6,7,8-Tetrahydrofolate  (cytosol)
   Genes: WP_006656704.1

7. Phosphoribosylformylglycinamidine synthase, EC 6.3.5.3
   ATP + N2-Formyl-N1-(5-phospho-D-ribosyl)glycinamide + L-Glutamine + H2O => ADP + 2-(Formamido)-N1-(5-phospho-D-ribosyl)acetamidine + L-Glutamate + H+ + Phosphate  (cytosol)
   Genes: WP_006655771.1 or WP_006656040.1

8. Phosphoribosylaminoimidazole synthase, EC 6.3.3.1
   ATP + 2-(Formamido)-N1-(5-phospho-D-ribosyl)acetamidine => ADP + 5-amino-1-(5-phospho-D-ribosyl)imidazole + 2 H+ + Phosphate  (cytosol)
   Genes: WP_006656946.1

9. Aspartate carbamoyltransferase, EC 2.1.3.2
   L-Aspartate + Carbamoyl phosphate => N-Carbamoyl-L-aspartate + H+ + Phosphate  (cytosol)
   Genes: WP_006655748.1

10. Dihydroorotase, EC 3.5.2.3
   (S)-Dihydroorotate + H2O <=> N-Carbamoyl-L-aspartate + H+  (cytosol)
   Genes: WP_006655502.1 and WP_006656835.1

11. IMP dehydrogenase, EC 1.1.1.205
   H2O + IMP + Nicotinamide adenine dinucleotide => H+ + Nicotinamide adenine dinucleotide - reduced + Xanthosine 5'-phosphate  (cytosol)
   Genes: WP_006656329.1

12. GMP synthase, EC 6.3.5.2
   ATP + Ammonium + Xanthosine 5'-phosphate => AMP + GMP + 2 H+ + Diphosphate  (cytosol)
   Genes: WP_006655372.1

13. GMP synthase, EC 6.3.5.2
   ATP + L-Glutamine + H2O + Xanthosine 5'-phosphate => AMP + L-Glutamate + GMP + 2 H+ + Diphosphate  (cytosol)
   Genes: WP_006655372.1 or WP_006656278.1

14. Orotidine-5'-phosphate decarboxylase, EC 4.1.1.23
   H+ + Orotidine 5'-phosphate => CO2 + UMP  (cytosol)
   Genes: WP_006655133.1

15. Orotate phosphoribosyltransferase, EC 2.4.2.10
   Orotidine 5'-phosphate + Diphosphate <=> Orotate + 5-Phospho-alpha-D-ribose 1-diphosphate  (cytosol)
   Genes: WP_006656088.1

16. Glutamine phosphoribosyldiphosphate amidotransferase, EC 2.4.2.14
   L-Glutamine + H2O + 5-Phospho-alpha-D-ribose 1-diphosphate => L-Glutamate + Diphosphate + 5-Phospho-beta-D-ribosylamine  (cytosol)
   Genes: WP_006656444.1

17. Phosphoribosylglycinamide synthase, EC 6.3.4.13
   ATP + Glycine + 5-Phospho-beta-D-ribosylamine <=> ADP + N1-(5-Phospho-D-ribosyl)glycinamide + H+ + Phosphate  (cytosol)
   Genes: WP_006656822.1

18. Phosphoribosylaminoimidazolesuccinocarboxamide synthase, EC 6.3.2.6
   5-amino-1-(5-phospho-D-ribosyl)imidazole-4-carboxylate + L-Aspartate + ATP => (S)-2-[5-Amino-1-(5-phospho-D-ribosyl)imidazole-4-carboxamido]succinate + ADP + H+ + Phosphate  (cytosol)
   Genes: WP_034556416.1

Subsystem: Purine and Pyrimidine Biosynthesis